AGORA2 Staphylococcus aureus subsp aureus Btn1260: Histidine metabolism
Organism: Staphylococcus aureus subsp aureus Btn1260
15 reactions and 15 genes.

1. ATP phosphoribosyltransferase (ATPPRT), EC 2.4.2.17
   ATP + 5-Phospho-alpha-D-ribose 1-diphosphate -> Diphosphate + 1-(5-Phosphoribosyl)-ATP  (cytosol)
   Genes: 585148.3.2474_2.peg

2. phosphoribosyl-ATP pyrophosphatase (PRATPP), EC 3.6.1.31
   H2O + 1-(5-Phosphoribosyl)-ATP -> H+ + Diphosphate + 1-(5-Phosphoribosyl)-AMP  (cytosol)
   Genes: 585148.3.2466_5_4.peg

3. phosphoribosyl-AMP cyclohydrolase (PRAMPC), EC 3.5.4.19
   H2O + 1-(5-Phosphoribosyl)-AMP -> 1-(5-Phosphoribosyl)-5-[(5-phosphoribosylamino)methylideneamino]imidazole-4-carboxamide  (cytosol)
   Genes: 585148.3.2466_5_4.peg

4. 1-(5-phosphoribosyl)-5-[(5-phosphoribosylamino)methylideneamino)imidazole-4-carboxamide isomerase (PRMICI), EC 5.3.1.16
   1-(5-Phosphoribosyl)-5-[(5-phosphoribosylamino)methylideneamino]imidazole-4-carboxamide <-> 5-[(5-phospho-1-deoxyribulos-1-ylamino)methylideneamino]-1-(5-phosphoribosyl)imidazole-4-carboxamide  (cytosol)
   Genes: 585148.3.2468_6.peg

5. Imidazole-glycerol-3-phosphate synthase (IG3PS), EC 2.4.2.-
   L-glutamine + 5-[(5-phospho-1-deoxyribulos-1-ylamino)methylideneamino]-1-(5-phosphoribosyl)imidazole-4-carboxamide -> 5-Amino-1-(5-Phospho-D-ribosyl)imidazole-4-carboxamide + D-erythro-1-(Imidazol-4-yl)glycerol 3-phosphate + L-glutamate + H+  (cytosol)
   Genes: 585148.3.2469_7.peg

6. imidazoleglycerol-phosphate dehydratase (IGPDH), EC 4.2.1.19
   D-erythro-1-(Imidazol-4-yl)glycerol 3-phosphate -> H2O + 3-(Imidazol-4-yl)-2-oxopropyl phosphate  (cytosol)
   Genes: 585148.3.2470_8.peg

7. Histidinol-phosphate aminotransferase (EC 2.6.1.9) (HSTPTr)
   2-Oxoglutarate + L-Histidinol phosphate <-> L-glutamate + 3-(Imidazol-4-yl)-2-oxopropyl phosphate  (cytosol)
   Genes: SDAG_RS08040 and SDAG_RS17360

8. histidinol-phosphatase (HISTP), EC 3.1.3.15
   H2O + L-Histidinol phosphate -> L-Histidinol + phosphate  (cytosol)

9. histidinol dehydrogenase (HISTD), EC 1.1.1.23
   H2O + L-Histidinol + 2 NAD+ -> 3 H+ + L-histidine + 2 NADH  (cytosol)
   Genes: 585148.3.2472_15.peg

10. Histidase (HISD), EC 4.3.1.3
   L-histidine -> Ammonium + Urocanate  (cytosol)
   Genes: SDAG_RS17585

11. Urocanase (URCN), EC 4.2.1.49
   H2O + Urocanate -> 4-Imidazolone-5-propanoate  (cytosol)
   Genes: SDAG_RS15710

12. Imidazolonepropionase (IZPN), EC 3.5.2.7
   4-Imidazolone-5-propanoate + H2O -> N-Formimidoyl-L-glutamate + H+  (cytosol)
   Genes: SDAG_RS15705

13. formimidoylglutamase (FGLU), EC 3.5.3.8
   N-Formimidoyl-L-glutamate + H2O + H+ -> Formamide + L-glutamate  (cytosol)
   Genes: SDAG_RS15725

14. Imidazole Acetaldeyde Dehydrogenase (IMACTD), EC 1.2.1.3
   H2O + imidazole-4-acetaldehyde + NAD+ -> 2 H+ + imidazol-4-ylacetate + NADH  (cytosol)
   Genes: SDAG_RS13995 or SDAG_RS14695

15. iad[c] amidohydrolase (INHINDH), EC 3.5.1.4
   H2O + Indole-3-acetamide -> indole-3-acetate + Ammonium  (cytosol)
   Genes: SDAG_RS14230